Terpenoid backbone biosynthesis in Enterococcus faecalis B1441
Subsystem of AGORA2 Enterococcus faecalis B1441, a genome-scale metabolic model of Enterococcus faecalis B1441, version 2.01. It holds 12 reactions and 6 genes.

reaction | equation | compartment | EC | gene rule | PMID
DXPS: 1-deoxy-D-xylulose 5-phosphate synthase | Glyceraldehyde 3-phosphate + proton + Pyruvate -> Carbon dioxide + 1-deoxy-D-xylulose 5-phosphate | cytosol | 4.1.3.37 | - | -
DXPRIi: 1-deoxy-D-xylulose reductoisomerase | 1-deoxy-D-xylulose 5-phosphate + proton + Nicotinamide adenine dinucleotide phosphate - reduced -> 2-C-methyl-D-erythritol 4-phosphate + Nicotinamide adenine dinucleotide phosphate | cytosol | 1.1.1.267 | - | -
MEPCT: 2-C-methyl-D-erythritol 4-phosphate cytidylyltransferase | 2-C-methyl-D-erythritol 4-phosphate + CTP + proton -> 4-(cytidine 5-diphospho)-2-C-methyl-D-erythritol + Diphosphate | cytosol | 2.7.7.60 | S93_RS14690 | -
CDPMEK: 4-(cytidine 5-diphospho)-2-C-methyl-D-erythritol kinase | 4-(cytidine 5-diphospho)-2-C-methyl-D-erythritol + ATP -> 2-phospho-4-(cytidine 5-diphospho)-2-C-methyl-D-erythritol + ADP + proton | cytosol | 2.7.1.148 | S93_RS04455 | -
MECDPS: 2-C-methyl-D-erythritol 2,4-cyclodiphosphate synthase | 2-phospho-4-(cytidine 5-diphospho)-2-C-methyl-D-erythritol -> 2-C-methyl-D-erythritol 2,4-cyclodiphosphate + CMP | cytosol | 4.6.1.12 | S93_RS04410 | -
MECDPDH2: 2C-methyl-D-erythritol 2,4 cyclodiphosphate dehydratase | 2-C-methyl-D-erythritol 2,4-cyclodiphosphate + Nicotinamide adenine dinucleotide - reduced -> 1-hydroxy-2-methyl-2-(E)-butenyl 4-diphosphate + Water + Nicotinamide adenine dinucleotide | cytosol | 1.17.7.1 | - | -
DMPPS: 1-hydroxy-2-methyl-2-(E)-butenyl 4-diphosphate reductase (dmpp) | 1-hydroxy-2-methyl-2-(E)-butenyl 4-diphosphate + proton + Nicotinamide adenine dinucleotide - reduced -> Dimethylallyl diphosphate + Water + Nicotinamide adenine dinucleotide | cytosol | 1.17.1.2 | - | -
GGTT: geranylgeranyltranstransferase | 2-trans,6-trans,10-trans-geranylgeranyl diphosphate(3-) + Isopentenyl diphosphate -> all-trans-Pentaprenyl diphosphate + Diphosphate | cytosol | 2.5.1.81 | (S93_RS19715 or S93_RS14110) or S93_RS19710 | -
PPTT: trans-pentaprenyltranstransferase | Isopentenyl diphosphate + all-trans-Pentaprenyl diphosphate -> all-trans-Hexaprenyl diphosphate + Diphosphate | cytosol | 2.5.1.90 | (S93_RS14110 or S93_RS19715) or S93_RS19710 | -
HEXTT: trans-hexaprenyltranstransferase | all-trans-Hexaprenyl diphosphate + Isopentenyl diphosphate -> all-trans-Heptaprenyl diphosphate + Diphosphate | cytosol | 2.5.1.30 | (S93_RS14110 or S93_RS19715) and S93_RS19710 | -
HETT: all-trans-Heptaprenyltransferase | all-trans-Heptaprenyl diphosphate + Isopentenyl diphosphate -> all-trans-Octaprenyl diphosphate + Diphosphate | cytosol | 2.5.1.90 | - | -
PREN: prenyl transferase | Farnesyl diphosphate + 4 Isopentenyl diphosphate -> all-trans-Heptaprenyl diphosphate + 4 Diphosphate | cytosol | 2.5.1.30 | - | -

Genes: S93_RS04455, S93_RS19715, S93_RS14110, S93_RS19710, S93_RS04410, S93_RS14690